L-tryptophan degradation V (side chain pathway) in an organism or community that the file does not name
Subsystem of MAG9 (Sahak212/metabolic_models), a genome-scale metabolic model of an organism or community that the file does not name. It holds 46 reactions and 3 genes.

1. Ethanol:NAD+ oxidoreductase, EC 1.1.1.1
   NAD + Ethanol ⇌ H+ + NADH + Acetaldehyde  (cytosol)
   Genes: contig_201_pilon_pilon_262168_263319
   KEGG R00754; MetaNetX MNXR95725

2. Acetaldehyde:NAD+ oxidoreductase, EC 1.2.1.3, 1.1.1.70
   H2O + NAD + Acetaldehyde → 2 H+ + NADH + Acetate  (cytosol)
   Genes: contig_201_pilon_pilon_922847_921435
   KEGG R00710; MetaNetX MNXR95749

3. Acetaldehyde:NADP+ oxidoreductase, EC 1.2.1.5
   H2O + NADP + Acetaldehyde → 2 H+ + NADPH + Acetate  (cytosol)
   Genes: contig_201_pilon_pilon_922880_921459
   KEGG R00711; MetaNetX MNXR95750

4. 3-aminopropanal:NAD+ oxidoreductase, EC 1.2.1.3, 1.1.1.70
   2 H+ + NADH + beta-Alanine ⇌ H2O + NAD + 3-Aminopropanal  (cytosol)
   Genes: contig_201_pilon_pilon_922847_921435
   KEGG R00904; MetaNetX MNXR95748

5. Glycerol:NAD+ oxidoreductase, EC 1.1.1.1
   NAD + Glycerol ⇌ H+ + NADH + D-Glyceraldehyde  (cytosol)
   Genes: contig_201_pilon_pilon_262168_263319
   KEGG R01036; MetaNetX MNXR95709

6. Retinol:NAD+ oxidoreductase, EC 1.1.1.1
   NAD + Retinol ⇌ H+ + NADH + Retinal  (cytosol)
   Genes: contig_201_pilon_pilon_262168_263319
   KEGG R02124; MetaNetX MNXR103439

7. Propane-1,3-diol:NAD+ 1-oxidoreductase, EC 1.1.1.202
   H+ + NADH + Propanal ⇌ NAD + Optal  (cytosol)
   Genes: contig_201_pilon_pilon_262168_263319
   KEGG R02377; MetaNetX MNXR95727

8. Phenylethylalcohol:NAD+ oxidoreductase, EC 1.1.1.1
   NAD + 2-phenylethanol ⇌ H+ + NADH + alpha-Tolualdehyde  (cytosol)
   Genes: contig_201_pilon_pilon_262168_263319
   KEGG R02611; MetaNetX MNXR95722

9. Phenylacetaldehyde:NAD+ oxidoreductase, EC 1.2.1.5
   H2O + NAD + alpha-Tolualdehyde ⇌ H+ + NADH + PACT  (cytosol)
   Genes: contig_201_pilon_pilon_922880_921459
   KEGG R02536; MetaNetX MNXR95743

10. Aldehyde:NADP+ oxidoreductase, EC 1.2.1.5
   H2O + NADP + alpha-Tolualdehyde ⇌ H+ + NADPH + PACT  (cytosol)
   Genes: contig_201_pilon_pilon_922880_921459
   KEGG R02537; MetaNetX MNXR95742

11. 3,4-Dihydroxyphenylacetaldehyde:NAD+ oxidoreductase, EC 1.2.1.3, 1.1.1.70
   H2O + NAD + Protocatechuatealdehyde ⇌ 2 H+ + NADH + Homoprotocatechuate  (cytosol)
   Genes: contig_201_pilon_pilon_922847_921435
   KEGG R03300; MetaNetX MNXR94831

12. 3,4-Dihydroxyphenylacetaldehyde:NADP+ oxidoreductase, EC 1.2.1.5
   H2O + NADP + Protocatechuatealdehyde ⇌ 2 H+ + NADPH + Homoprotocatechuate  (cytosol)
   Genes: contig_201_pilon_pilon_922880_921459
   KEGG R03302; MetaNetX MNXR94839

13. 4-Hydroxyphenylethanol:NAD+ oxidoreductase, EC 1.1.1.1
   NAD + Tyrosol ⇌ H+ + NADH + 4-Hydroxyphenylacetaldehyde  (cytosol)
   Genes: contig_201_pilon_pilon_262168_263319
   KEGG R04304; MetaNetX MNXR108795

14. 4-Hydroxyphenylacetaldehyde:NAD+ oxidoreductase, EC 1.2.1.29
   H2O + NAD + 4-Hydroxyphenylacetaldehyde ⇌ 2 H+ + NADH + 4-Hydroxyphenylacetate  (cytosol)
   Genes: contig_201_pilon_pilon_922847_921435
   MetaNetX MNXR95004

15. 4-Hydroxyphenylacetaldehyde:NADP+ oxidoreductase, EC 1.2.1.5
   H2O + NADP + 4-Hydroxyphenylacetaldehyde ⇌ 2 H+ + NADPH + 4-Hydroxyphenylacetate  (cytosol)
   Genes: contig_201_pilon_pilon_922880_921459
   MetaNetX MNXR95016

16. rxn03282, EC 1.1.1.1
   NAD + 5beta-Cholestane-3alpha,7alpha,26-triol ⇌ H+ + NADH + 3alpha,7alpha-Dihydroxy-5beta-cholestan-26-al  (cytosol)
   Genes: contig_201_pilon_pilon_262168_263319
   KEGG R04805; MetaNetX MNXR109129

17. 3,4-Dihydroxyphenylethyleneglycol:NAD+ oxidoreductase, EC 1.1.1.1
   NAD + 3,4-Dihydroxyphenylethyleneglycol ⇌ H+ + NADH + 3,4-Dihydroxymandelaldehyde  (cytosol)
   Genes: contig_201_pilon_pilon_262168_263319
   KEGG R04880; MetaNetX MNXR94833

18. 3,4-Dihydroxymandelaldehyde:NAD+ oxidoreductase, EC 1.2.1.3, 1.1.1.70
   H2O + NAD + 3,4-Dihydroxymandelaldehyde ⇌ 2 H+ + NADH + Dihydroxymandelic acid  (cytosol)
   Genes: contig_201_pilon_pilon_922847_921435
   KEGG R04882; MetaNetX MNXR109188

19. 3,4-Dihydroxymandelaldehyde:NADP+ oxidoreductase, EC 1.2.1.5
   H2O + NADP + 3,4-Dihydroxymandelaldehyde ⇌ 2 H+ + NADPH + Dihydroxymandelic acid  (cytosol)
   Genes: contig_201_pilon_pilon_922880_921459
   KEGG R04883; MetaNetX MNXR109189

20. 3-Methoxy-4-hydroxyphenylacetaldehyde:NAD+ oxidoreductase, EC 1.2.1.5
   H2O + NAD + 3-Methoxy-4-hydroxyphenylacetaldehyde ⇌ 2 H+ + NADH + Homovanillate  (cytosol)
   Genes: contig_201_pilon_pilon_922880_921459
   KEGG R04888; MetaNetX MNXR109194

21. 3-Methoxy-4-hydroxyphenylacetaldehyde:NADP+ oxidoreductase, EC 1.2.1.5
   H2O + NADP + 3-Methoxy-4-hydroxyphenylacetaldehyde ⇌ 2 H+ + NADPH + Homovanillate  (cytosol)
   Genes: contig_201_pilon_pilon_922880_921459
   KEGG R04889; MetaNetX MNXR109195

22. 3-Methoxy-4-hydroxyphenylglycolaldehyde:NAD+ oxidoreductase, EC 1.2.1.3, 1.1.1.70
   H2O + NAD + 3-Methoxy-4-hydroxyphenylglycolaldehyde ⇌ 2 H+ + NADH + Vanillylmandelic acid  (cytosol)
   Genes: contig_201_pilon_pilon_922847_921435
   KEGG R04891; MetaNetX MNXR109196

23. 3-Methoxy-4-hydroxyphenylglycolaldehyde:NADP+ oxidoreductase, EC 1.2.1.5
   H2O + NADP + 3-Methoxy-4-hydroxyphenylglycolaldehyde ⇌ 2 H+ + NADPH + Vanillylmandelic acid  (cytosol)
   Genes: contig_201_pilon_pilon_922880_921459
   KEGG R04892; MetaNetX MNXR109197

24. 3-Methylimidazole acetaldehyde:NAD+ oxidoreductase, EC 1.2.1.5
   H2O + NAD + Methylimidazoleacetaldehyde ⇌ 2 H+ + NADH + Methylimidazoleacetate  (cytosol)
   Genes: contig_201_pilon_pilon_922880_921459
   KEGG R04996; MetaNetX MNXR109276

25. 3-Methylbutanol:NAD(P) oxidoreductase, EC 1.1.1.1
   NAD + Isoamyl alcohol ⇌ H+ + NADH + 3-Methylbutanal  (cytosol)
   Genes: contig_201_pilon_pilon_262168_263319
   MetaNetX MNXR95720

26. 1-hydroxymethylnaphthalene:NAD+ oxidoreductase, EC 1.1.1.1
   NAD + 1-Naphthalenemethanol ⇌ H+ + NADH + 1-Naphthaldehyde  (cytosol)
   Genes: contig_201_pilon_pilon_262168_263319
   KEGG R06917; MetaNetX MNXR110642

27. (2-naphthyl)methanol:NAD+ oxidoreductase, EC 1.1.1.1
   NAD + (2-Naphthyl)methanol ⇌ H+ + NADH + 2-Naphthaldehyde  (cytosol)
   Genes: contig_201_pilon_pilon_262168_263319
   KEGG R06927; MetaNetX MNXR110652

28. Chloral:NAD(P)+ oxidoreductase, EC 1.2.1.5
   NAD + Chloral hydrate → 2 H+ + NADH + Trichloroacetate  (cytosol)
   Genes: contig_201_pilon_pilon_922880_921459
   KEGG R07104; MetaNetX MNXR110812

29. Trichloroethanol:NAD+ oxidoreductase, EC 1.1.1.1
   H+ + NADH + Chloral hydrate → H2O + NAD + Trichloroethanol  (cytosol)
   Genes: contig_201_pilon_pilon_262168_263319
   KEGG R07105; MetaNetX MNXR110813

30. aldehyde dehydrogenase [NAD(P)+], EC 1.2.1.5
   H2O + NAD + Butanal → 2 H+ + NADH + Butyrate  (cytosol)
   Genes: contig_201_pilon_pilon_922880_921459

31. aldehyde dehydrogenase (indole-3-acetaldehyde, NADP), mitochondrial, EC 1.2.1.5
   H2O + NADP + Indoleacetaldehyde ⇌ 2 H+ + NADPH + Indoleacetate  (cytosol)
   Genes: contig_201_pilon_pilon_922880_921459

32. aldehyde dehydrogenase [NAD(P)+], EC 1.2.1.5
   H2O + NAD + Decanal ⇌ 2 H+ + NADH + Decanoate  (cytosol)
   Genes: contig_201_pilon_pilon_922880_921459
   MetaNetX MNXR120268

33. aldehyde dehydrogenase [NAD(P)+], EC 1.2.1.5
   H2O + NAD + Dodecanal ⇌ 2 H+ + NADH + ddca  (cytosol)
   Genes: contig_201_pilon_pilon_922880_921459
   MetaNetX MNXR120269

34. aldehyde dehydrogenase [NAD(P)+], EC 1.2.1.5
   H2O + NAD + tetradecanal ⇌ 2 H+ + NADH + Myristic acid  (cytosol)
   Genes: contig_201_pilon_pilon_922880_921459

35. aldehyde dehydrogenase [NAD(P)+], EC 1.2.1.5
   H2O + NAD + pentanal ⇌ 2 H+ + NADH + Valerate  (cytosol)
   Genes: contig_201_pilon_pilon_922880_921459

36. aldehyde dehydrogenase [NAD(P)+], EC 1.2.1.5
   H2O + NAD + hexanal ⇌ 2 H+ + NADH + Hexanoate  (cytosol)
   Genes: contig_201_pilon_pilon_922880_921459

37. aldehyde dehydrogenase [NAD(P)+], EC 1.2.1.5
   H2O + NAD + Heptanal ⇌ 2 H+ + NADH + HPA  (cytosol)
   Genes: contig_201_pilon_pilon_922880_921459

38. aldehyde dehydrogenase [NAD(P)+], EC 1.2.1.5
   H2O + NAD + nonanal ⇌ 2 H+ + NADH + Nonanoate  (cytosol)
   Genes: contig_201_pilon_pilon_922880_921459

39. alcophosphamide:NAD+ oxidoreductase, EC 1.1.1.1
   H+ + NADH + Aldophosphamide ⇌ NAD + Alcophosphamide  (cytosol)
   Genes: contig_201_pilon_pilon_262168_263319
   KEGG R08281; MetaNetX MNXR111836

40. carboxyphosphamide:NAD+ oxidoreductase, EC 1.2.1.5
   H2O + NAD + Aldophosphamide ⇌ 2 H+ + NADH + Carboxyphosphamide  (cytosol)
   Genes: contig_201_pilon_pilon_922880_921459
   KEGG R08282; MetaNetX MNXR111837

41. carboxyphosphamide:NADP+ oxidoreductase, EC 1.2.1.5
   H2O + NADP + Aldophosphamide ⇌ 2 H+ + NADPH + Carboxyphosphamide  (cytosol)
   Genes: contig_201_pilon_pilon_922880_921459
   KEGG R08283; MetaNetX MNXR111838

42. 2-phenyl-1,3-propanediol monocarbamate:NAD+ oxidoreductase, EC 1.1.1.1
   NAD + 2-Phenyl-1,3-propanediol monocarbamate ⇌ H+ + NADH + 3-Carbamoyl-2-phenylpropionaldehyde  (cytosol)
   Genes: contig_201_pilon_pilon_262168_263319
   KEGG R08306; MetaNetX MNXR111858

43. 3-carbamoyl-2-phenylpropionaldehyde:NAD+ oxidoreductase, EC 1.2.1.5
   H2O + NAD + 3-Carbamoyl-2-phenylpropionaldehyde ⇌ 2 H+ + NADH + 3-Carbamoyl-2-phenylpropionic acid  (cytosol)
   Genes: contig_201_pilon_pilon_922880_921459
   KEGG R08307; MetaNetX MNXR111859

44. 4-hydroxy-5-phenyltetrahydro-1,3-oxazin-2-one:NAD+ oxidoreductase, EC 1.1.1.1
   NAD + 4-Hydroxy-5-phenyltetrahydro-1,3-oxazin-2-one ⇌ H+ + NADH + 5-Phenyl-1,3-oxazinane-2,4-dione  (cytosol)
   Genes: contig_201_pilon_pilon_262168_263319
   KEGG R08310; MetaNetX MNXR111862

45. trans-3-Chloro-2-propene-1-ol:NAD+ oxidoreductase, EC 1.1.1.1
   NAD + trans-3-Chloro-2-propene-1-ol ⇌ H+ + NADH + 3-Chloroallyl aldehyde  (cytosol)
   Genes: contig_201_pilon_pilon_262168_263319
   KEGG R05233; MetaNetX MNXR109409

46. cis-3-Chloro-2-propene-1-ol:NAD+ oxidoreductase, EC 1.1.1.1
   NAD + cis-3-Chloro-2-propene-1-ol ⇌ H+ + NADH + cis-3-Chloroallyl aldehyde  (cytosol)
   Genes: contig_201_pilon_pilon_262168_263319
   KEGG R05234; MetaNetX MNXR109410

Genes: contig_201_pilon_pilon_922847_921435, contig_201_pilon_pilon_922880_921459, contig_201_pilon_pilon_262168_263319